A KEGG organism pathway
Organism: Balaenoptera musculus (blue whale) (Eukaryotes > Animals > Mammals > Artiodactyla) (part 10 of 15)
Derived from the reference map by orthology, which does not show that the pathway is active here.

Further reactions:
Cadaverine <=> 5-Aminopentanal. Cadaverine + H2O + Oxygen <=> 5-Aminopentanal + Ammonia + Hydrogen peroxide (R06740, EC 1.4.3.21). Catalysed by primary-amine oxidase: AOC3 (118886222), AOC2 (118886223), 118886225.
(S)-2,3,4,5-Tetrahydropyridine-2-carboxylate <=> L-Pipecolate. L-Pipecolate + Oxygen <=> (S)-2,3,4,5-Tetrahydropyridine-2-carboxylate + Hydrogen peroxide (R02204, EC 1.5.3.7). Catalysed by sarcosine oxidase / L-pipecolate oxidase: PIPOX.
L-Serine <=> D-Serine (R00589, EC 5.1.1.18). Catalysed by serine racemase: SRR (118886199).
L-Serine <=> Dehydroalanine. L-Serine <=> Dehydroalanine + H2O (R00590, EC 4.3.1.17). Catalysed by L-serine/L-threonine ammonia-lyase: SDSL, SDS.
L-Serine <=> L-Cysteine. L-Serine + Hydrogen sulfide <=> L-Cysteine + H2O (R00891, EC 4.2.1.22). Catalysed by cystathionine beta-synthase: CBS.
L-Serine <=> 5,10-Methylenetetrahydromethanopterin. L-Serine + 5,6,7,8-Tetrahydromethanopterin <=> 5,10-Methylenetetrahydromethanopterin + Glycine + H2O (R09099, EC 2.1.2.1). Catalysed by glycine hydroxymethyltransferase: SHMT1, SHMT2.
Chitin <=> N-Acetyl-D-glucosamine. Chitin + H2O <=> N-Acetyl-D-glucosamine + Chitin (R01206, EC 3.2.1.14). Catalysed by chitinase: CHIT1 (118893031), 118900893, 118901018.
N-Acetyl-D-glucosamine <=> N-Acetyl-D-mannosamine (R01207, EC 5.1.3.8). Catalysed by N-acylglucosamine 2-epimerase: RENBP (118888840).
Chitin <=> Chitobiose. Chitin + H2O <=> Chitobiose + Chitin (R02334, EC 3.2.1.14). Catalysed by chitinase: CHIT1, 118900893, 118901018.
Chitobiose <=> N-Acetyl-D-glucosamine. Chitobiose + H2O <=> 2 N-Acetyl-D-glucosamine (R00022, EC 3.2.1.52). Catalysed by hexosaminidase: HEXA, HEXB.
Uroporphyrinogen I <=> Coproporphyrinogen I. Uroporphyrinogen I <=> Coproporphyrinogen I + 4 CO2 (R04972, EC 4.1.1.37). Catalysed by uroporphyrinogen decarboxylase: UROD.
Heme <=> Biliverdin. Heme + 3 [Reduced NADPH---hemoprotein reductase] + 3 Oxygen <=> Biliverdin + CO + Fe2+ + 3 [Oxidized NADPH---hemoprotein reductase] + 3 H2O (R00311, EC 1.14.14.18). Catalysed by heme oxygenase 1: HMOX1 (118901988); heme oxygenase 2: HMOX2 (118881874).
Heme <=> Cytochrome c. Cytochrome c <=> Apocytochrome c + Heme (R02480, EC 4.4.1.17). Catalysed by cytochrome c heme-lyase: 118889111.
Heme <=> Heme O. Heme + H2O + trans,trans-Farnesyl diphosphate <=> Heme O + Diphosphate (R07411, EC 2.5.1.141). Catalysed by heme o synthase: 118887536.
Heme O <=> Heme A. Heme O + H2O + 2 Acceptor <=> Heme A + 2 Reduced acceptor (R07412, EC 1.17.99.9). Catalysed by heme a synthase: COX15 (118882272).
L-Proline <=> Hydroxyproline. L-Proline + 2-Oxoglutarate + Oxygen <=> Hydroxyproline + Succinate + CO2 (R01252, EC 1.14.11.2). Catalysed by prolyl 4-hydroxylase: P4HA1 (118883125), P4HA2 (118891974), P4HA3 (118900083).
Hydroxyproline <=> L-1-Pyrroline-3-hydroxy-5-carboxylate. Hydroxyproline + NAD+ <=> L-1-Pyrroline-3-hydroxy-5-carboxylate + NADH + H+ (R03291, EC 1.5.1.2). Catalysed by pyrroline-5-carboxylate reductase: PYCR3, PYCR2, PYCR1.
Hydroxyproline <=> L-1-Pyrroline-3-hydroxy-5-carboxylate. Hydroxyproline + NADP+ <=> L-1-Pyrroline-3-hydroxy-5-carboxylate + NADPH + H+ (R03293, EC 1.5.1.2). Catalysed by pyrroline-5-carboxylate reductase: PYCR3, PYCR2, PYCR1.
Hydroxyproline <=> L-1-Pyrroline-3-hydroxy-5-carboxylate. Hydroxyproline + Quinone <=> L-1-Pyrroline-3-hydroxy-5-carboxylate + Hydroquinone (R03295, EC 1.5.5.3). Catalysed by hydroxyproline dehydrogenase: PRODH2 (118884847).
alpha-D-Ribose 1-phosphate <=> D-Ribose 5-phosphate (R01057, EC 5.4.2.2, 5.4.2.7). Catalysed by phosphoglucomutase: PGM1; phosphoglucomutase / phosphopentomutase: PGM2.
UMP <=> UTP. UTP + H2O <=> UMP + Diphosphate (R00662, EC 3.6.1.9, 3.6.1.-). Catalysed by ectonucleotide pyrophosphatase/phosphodiesterase family member 1/3: ENPP1, ENPP3; putative bifunctional nucleoside triphosphate pyrophosphatase / methyltransferase: ASMTL.
UMP <=> Uridine. UMP + H2O <=> Uridine + Orthophosphate (R00963, EC 3.1.3.5). Catalysed by 5'-nucleotidase: NT5C1A, NT5C2, NT5C, NT5M, 118906294; 5'-nucleotidase: NT5E.
UMP <=> Uridine. UTP + Uridine <=> UDP + UMP (R00967). Catalysed by uridine kinase: UCKL1, UCK1, UCK2.
UMP <=> Uridine. GTP + Uridine <=> GDP + UMP (R00968, EC 2.7.1.48). Catalysed by uridine kinase: UCKL1, UCK1, UCK2.
UMP <=> Uridine. ITP + Uridine <=> IDP + UMP (R00970). Catalysed by uridine kinase: UCKL1, UCK1, UCK2.
UMP <=> Uridine. dGTP + Uridine <=> dGDP + UMP (R01880). Catalysed by uridine kinase: UCKL1, UCK1, UCK2.
UMP <=> Uridine. dTTP + Uridine <=> dTDP + UMP (R02097). Catalysed by uridine kinase: UCKL1, UCK1, UCK2.
UMP <=> Uridine. dCTP + Uridine <=> dCDP + UMP (R02327). Catalysed by uridine kinase: UCKL1, UCK1, UCK2.
UMP <=> Uridine. dUTP + Uridine <=> dUDP + UMP (R02332). Catalysed by uridine kinase: UCKL1, UCK1, UCK2.
Riboflavin <=> FMN. FMN + H2O <=> Riboflavin + Orthophosphate (R00548, EC 3.1.3.2). Catalysed by tartrate-resistant acid phosphatase type 5: ACP5 (118892678); low molecular weight phosphotyrosine protein phosphatase: 118893303, 118903367, 118905515, ACP1; lysosomal acid phosphatase: ACP2 (118899129).
FAD <=> FMN. FAD + H2O <=> AMP + FMN (R00160, EC 3.6.1.9). Catalysed by ectonucleotide pyrophosphatase/phosphodiesterase family member 1/3: ENPP1, ENPP3.
Thiamin diphosphate <=> Thiamin monophosphate. Thiamin diphosphate + H2O <=> Thiamin monophosphate + Orthophosphate (R00615, EC 3.6.1.15). Catalysed by nucleoside-triphosphatase: NTPCR.
Thiamin diphosphate <=> Thiamin triphosphate. Thiamin triphosphate + H2O <=> Thiamin diphosphate + Orthophosphate (R00618, EC 3.6.1.28). Catalysed by thiamine-triphosphatase: THTPA (118889639).
Thiamin diphosphate <=> Thiamin triphosphate. Thiamin diphosphate + ADP <=> Thiamin triphosphate + AMP (R11319, EC 2.7.4.3). Catalysed by adenylate kinase: AK5, AK7, 118892642, AK8, AK1, AK4, AK2.
1-Phosphatidyl-D-myo-inositol <=> Inositol 1-phosphate. 1-Phosphatidyl-D-myo-inositol + H2O <=> Inositol 1-phosphate + 1,2-Diacyl-sn-glycerol (R03332, EC 3.1.4.11). Catalysed by phosphatidylinositol phospholipase C, gamma-1: PLCG1; phosphatidylinositol phospholipase C, delta: PLCD3, PLCD4, PLCD1; phosphatidylinositol phospholipase C, beta: PLCB4, PLCB1, PLCB2, PLCB3; phosphatidylinositol phospholipase C, gamma-2: PLCG2; phosphatidylinositol phospholipase C, epsilon: PLCE1; phosphatidylinositol phospholipase C, zeta: PLCZ1; phosphatidylinositol phospholipase C, eta: PLCH1, PLCH2.
Inositol 1-phosphate <=> myo-Inositol. Inositol 1-phosphate + H2O <=> myo-Inositol + Orthophosphate (R01185, EC 3.1.3.25). Catalysed by myo-inositol-1(or 4)-monophosphatase: IMPA2, IMPA1.
myo-Inositol + CDP-diacylglycerol <=> 1-Phosphatidyl-D-myo-inositol. CDP-diacylglycerol + myo-Inositol <=> CMP + 1-Phosphatidyl-D-myo-inositol (R01802, EC 2.7.8.11). Catalysed by CDP-diacylglycerol--inositol 3-phosphatidyltransferase: 118881360, CDIPT (118881722).
1-Phosphatidyl-D-myo-inositol <=> 1-Phosphatidyl-1D-myo-inositol 3-phosphate. ATP + 1-Phosphatidyl-D-myo-inositol <=> ADP + 1-Phosphatidyl-1D-myo-inositol 3-phosphate (R03362, EC 2.7.1.137, 2.7.1.154). Catalysed by phosphatidylinositol 3-kinase: PIK3C3 (118879949); phosphatidylinositol-4-phosphate 3-kinase: PIK3C2B (118897322), PIK3C2A (118899146), PIK3C2G (118902462).
1-Phosphatidyl-D-myo-inositol <=> 1-Phosphatidyl-1D-myo-inositol 3-phosphate. 1-Phosphatidyl-1D-myo-inositol 3-phosphate + H2O <=> 1-Phosphatidyl-D-myo-inositol + Orthophosphate (R03363, EC 3.1.3.64, 3.1.3.67). Catalysed by myotubularin: MTM1 (118888716); phosphatidylinositol-3,4,5-trisphosphate 3-phosphatase and dual-specificity protein phosphatase PTEN: PTEN (118882296).
1-Phosphatidyl-D-myo-inositol <=> 1-Phosphatidyl-1D-myo-inositol 4-phosphate. 1-Phosphatidyl-1D-myo-inositol 4-phosphate + H2O <=> 1-Phosphatidyl-D-myo-inositol + Orthophosphate (R11680, EC 3.1.3.-). Catalysed by phosphatidylinositol 4-phosphatase: SACM1L (118903364); phosphatidylinositol 4-phosphatase: INPP5F (118882578).
1-Phosphatidyl-1D-myo-inositol 4-phosphate <=> 1-Phosphatidyl-D-myo-inositol 4,5-bisphosphate. 1-Phosphatidyl-D-myo-inositol 4,5-bisphosphate + H2O <=> 1-Phosphatidyl-1D-myo-inositol 4-phosphate + Orthophosphate (R04404, EC 3.1.3.36). Catalysed by inositol polyphosphate 5-phosphatase INPP5B/F: OCRL (118888920), INPP5B (118905056); inositol polyphosphate 5-phosphatase INPP5E: INPP5E (118896435); synaptojanin: SYNJ1 (118894197), SYNJ2 (118905212).
1-Phosphatidyl-1D-myo-inositol 4-phosphate <=> 1-Phosphatidyl-1D-myo-inositol 3,4-bisphosphate. ATP + 1-Phosphatidyl-1D-myo-inositol 4-phosphate <=> ADP + 1-Phosphatidyl-1D-myo-inositol 3,4-bisphosphate (R05795, EC 2.7.1.154). Catalysed by phosphatidylinositol-4-phosphate 3-kinase: PIK3C2B, PIK3C2A, PIK3C2G.
1-Phosphatidyl-1D-myo-inositol 3,4-bisphosphate <=> 1-Phosphatidyl-1D-myo-inositol 3-phosphate. 1-Phosphatidyl-1D-myo-inositol 3,4-bisphosphate + H2O <=> 1-Phosphatidyl-1D-myo-inositol 3-phosphate + Orthophosphate (R07299, EC 3.1.3.66). Catalysed by inositol polyphosphate-4-phosphatase: INPP4B, INPP4A.
(GlcN)1 (Ino-P)1 <=> 6-(alpha-D-glucosaminyl)-1D-myo-inositol. G00144 + H2O <=> 6-(alpha-D-glucosaminyl)-1D-myo-inositol + Phosphatidate (R06623, EC 3.1.4.50). Catalysed by glycosylphosphatidylinositol phospholipase D: GPLD1 (118903415).
(GlcN)1 (Ino(acyl)-P)1 (Man)3 (EtN)1 (P)1 <=> (GlcN)1 (Ino(acyl)-P)1 (Man)4 (EtN)1 (P)1. Dolichyl phosphate D-mannose + G00149 <=> Dolichyl phosphate + G00140 (R07129, EC 2.4.1.-). Catalysed by GPI mannosyltransferase 4: PIGZ (118893886).
(GlcN)1 (Ino(acyl)-P)1 (Man)4 (EtN)1 (P)1 <=> (GlcN)1 (Ino(acyl)-P)1 (Man)4 (EtN)2 (P)2. Phosphatidylethanolamine + G00140 <=> 1,2-Diacyl-sn-glycerol + G00141 (R05923, EC 2.7.-.-). Catalysed by GPI ethanolamine phosphate transferase 2/3 subunit F: PIGF; GPI ethanolamine phosphate transferase 3 subunit O: PIGO.
(GlcN)1 (Ino(acyl)-P)1 (Man)4 (EtN)2 (P)2 <=> (GlcN)1 (Ino(acyl)-P)1 (Man)4 (EtN)3 (P)3. Phosphatidylethanolamine + G00141 <=> 1,2-Diacyl-sn-glycerol + G00151 (R05924, EC 2.7.-.-). Catalysed by GPI ethanolamine phosphate transferase 2/3 subunit F: PIGF; ethanolamine phosphate transferase 2 subunit G: PIGG.
Menaquinone <=> Menaquinol. Menaquinone + H+ + NADH <=> Menaquinol + NAD+ (R02964, EC 1.6.5.2). Catalysed by NAD(P)H dehydrogenase (quinone): NQO1 (118884628).
2-Polyprenyl-6-methoxyphenol <=> 2-Polyprenyl-6-methoxy-1,4-benzoquinone. 2-Polyprenyl-6-methoxyphenol + Oxygen <=> 2-Polyprenyl-6-methoxy-1,4-benzoquinone + H2O (R08773, EC 1.14.13.-). Catalysed by 4-hydroxy-3-polyprenylbenzoate 5-hydroxylase / 2-methoxy-6-polyprenylphenol 4-hydroxylase: COQ6.
2-Polyprenyl-6-methoxy-1,4-benzoquinone <=> 2-Polyprenyl-3-methyl-6-methoxy-1,4-benzoquinone. 2-Polyprenyl-6-methoxy-1,4-benzoquinone + S-Adenosyl-L-methionine <=> 2-Polyprenyl-3-methyl-6-methoxy-1,4-benzoquinone + S-Adenosyl-L-homocysteine (R08774). Catalysed by 2-methoxy-6-polyprenyl-1,4-benzoquinol methylase: COQ5.
2-Polyprenyl-3-methyl-6-methoxy-1,4-benzoquinone <=> 2-Polyprenyl-3-methyl-5-hydroxy-6-methoxy-1,4-benzoquinone. 2-Polyprenyl-3-methyl-6-methoxy-1,4-benzoquinone + Reduced acceptor + Oxygen <=> 2-Polyprenyl-3-methyl-5-hydroxy-6-methoxy-1,4-benzoquinone + Acceptor + H2O (R08775, EC 1.14.13.-). Catalysed by 3-demethoxyubiquinol 3-hydroxylase: COQ7.
L-Homocysteine <=> L-Methionine. S-Methyl-L-methionine + L-Homocysteine <=> 2 L-Methionine (R11063, EC 2.1.1.10). Catalysed by homocysteine S-methyltransferase: BHMT2 (118892302).
UDP-glucose <=> D-Glucose 1-phosphate. UDP-glucose + H2O <=> UMP + D-Glucose 1-phosphate (R00287, EC 3.6.1.9). Catalysed by ectonucleotide pyrophosphatase/phosphodiesterase family member 1/3: ENPP1, ENPP3.
Sucrose <=> D-Glucose + D-Fructose. Sucrose + H2O <=> D-Fructose + D-Glucose (R00801, EC 3.2.1.10, 3.2.1.20, 3.2.1.48). Catalysed by sucrase-isomaltase: SI; maltase-glucoamylase: 118900603, 118901203; lysosomal alpha-glucosidase: GAA (118886936); neutral alpha-glucosidase C: 118891308.
D-Glucose 1-phosphate <=> alpha-D-Glucose 1,6-bisphosphate. 3-Phospho-D-glyceroyl phosphate + D-Glucose 1-phosphate <=> 3-Phospho-D-glycerate + alpha-D-Glucose 1,6-bisphosphate (R01660, EC 2.7.1.106). Catalysed by glucose-1,6-bisphosphate synthase: PGM2L1 (118899838).
UDP-glucuronate <=> D-Glucuronate. UDP-glucuronate + H2O <=> UDP + D-Glucuronate (R08615, EC 2.4.1.17). Catalysed by glucuronosyltransferase: 118895164, 118895705, 118896066, 118898000, UGT1A1.
D-Glucuronolactone <=> D-Glucarate. D-Glucuronolactone + NAD+ + 2 H2O <=> D-Glucarate + NADH + H+ (R02957, EC 1.2.1.3). Catalysed by aldehyde dehydrogenase (NAD+): ALDH2, ALDH3A2, ALDH1B1; aldehyde dehydrogenase family 9 member A1: ALDH9A1; aldehyde dehydrogenase family 7 member A1: 118892669, ALDH7A1.
L-Arabitol <=> L-Arabinose. L-Arabitol + NAD+ <=> L-Arabinose + NADH + H+ (R01758, EC 1.1.1.21). Catalysed by aldehyde reductase: 118900968, 118901212.
L-Arabitol <=> L-Arabinose. L-Arabitol + NADP+ <=> L-Arabinose + NADPH + H+ (R01759, EC 1.1.1.21). Catalysed by aldehyde reductase: 118900968, 118901212.
(GlcNAc)3 (Man)3 (Asn)1 <=> (GlcNAc)3 (LFuc)1 (Man)3 (Asn)1. GDP-L-fucose + G00014 <=> GDP + G10770 (R09319, EC 2.4.1.68). Catalysed by glycoprotein 6-alpha-L-fucosyltransferase: FUT8.
(Gal)1 (GlcNAc)3 (LFuc)1 (Man)3 (Asn)1 <=> (Gal)1 (GlcNAc)2 (LFuc)1 (Man)3 (Asn)1. G13057 + H2O <=> N-Acetyl-D-glucosamine + G13058 (R09323, EC 3.2.1.52). Catalysed by hexosaminidase: HEXD (118886315).
Indole-3-acetaldehyde <=> Indole-3-acetate. Indole-3-acetaldehyde + NAD+ + H2O <=> Indole-3-acetate + NADH + H+ (R02678, EC 1.2.1.3). Catalysed by aldehyde dehydrogenase (NAD+): ALDH2, ALDH3A2, ALDH1B1; aldehyde dehydrogenase family 9 member A1: ALDH9A1; aldehyde dehydrogenase family 7 member A1: 118892669, ALDH7A1.
L-Tryptophan <=> Indolepyruvate. L-Tryptophan + H2O + Oxygen <=> Indolepyruvate + Ammonia + Hydrogen peroxide (R00677, EC 1.4.3.2). Catalysed by L-amino-acid oxidase: IL4I1, 118892576.
3,4-Dihydroxyphenylacetaldehyde <=> 3,4-Dihydroxyphenylacetate. 3,4-Dihydroxyphenylacetaldehyde + NAD+ + H2O <=> 3,4-Dihydroxyphenylacetate + NADH + H+ (R03300, EC 1.2.1.5). Catalysed by aldehyde dehydrogenase (NAD(P)+): ALDH3A1, 118899619, ALDH3B1.
3,4-Dihydroxyphenylacetaldehyde <=> 3,4-Dihydroxyphenylacetate. 3,4-Dihydroxyphenylacetaldehyde + NADP+ + H2O <=> 3,4-Dihydroxyphenylacetate + NADPH + H+ (R03302, EC 1.2.1.5). Catalysed by aldehyde dehydrogenase (NAD(P)+): ALDH3A1, 118899619, ALDH3B1.
L-Formylkynurenine <=> Formylanthranilate. L-Formylkynurenine + H2O <=> Formylanthranilate + L-Alanine (R03936, EC 3.7.1.3). Catalysed by kynureninase: KYNU.
Formylanthranilate <=> Anthranilate. Formylanthranilate + H2O <=> Formate + Anthranilate (R00988, EC 3.5.1.9). Catalysed by arylformamidase: AFMID.
Anthranilate <=> L-Kynurenine. L-Kynurenine + H2O <=> Anthranilate + L-Alanine (R00987, EC 3.7.1.3). Catalysed by kynureninase: KYNU.
L-Kynurenine <=> 4-(2-Aminophenyl)-2,4-dioxobutanoate. L-Kynurenine + 2-Oxoglutarate <=> 4-(2-Aminophenyl)-2,4-dioxobutanoate + L-Glutamate (R01956, EC 2.6.1.7). Catalysed by kynurenine---oxoglutarate transaminase / cysteine-S-conjugate beta-lyase / glutamine---phenylpyruvate transaminase: KYAT3, KYAT1; kynurenine/2-aminoadipate aminotransferase: 118896587, AADAT.
3-Hydroxyanthranilate <=> Cinnavalininate. 2 3-Hydroxyanthranilate + 4 Oxygen <=> Cinnavalininate + 2 Superoxide + 2 Hydrogen peroxide + 2 H+ (R02670, EC 1.11.1.6). Catalysed by catalase: CAT.
Nicotinate D-ribonucleotide <=> Nicotinate. Nicotinate D-ribonucleotide + Diphosphate + ADP + Orthophosphate <=> Nicotinate + 5-Phospho-alpha-D-ribose 1-diphosphate + ATP + H2O + H+ (R01724, EC 6.3.4.21). Catalysed by nicotinate phosphoribosyltransferase: NAPRT (118883420).
Nicotinamide <=> 1-Methylnicotinamide. S-Adenosyl-L-methionine + Nicotinamide + H+ <=> S-Adenosyl-L-homocysteine + 1-Methylnicotinamide (R01269, EC 2.1.1.1). Catalysed by nicotinamide N-methyltransferase: 118898859, 118899777.
1-Methylnicotinamide <=> N1-Methyl-4-pyridone-5-carboxamide. 1-Methylnicotinamide + Oxygen + H2O <=> N1-Methyl-4-pyridone-5-carboxamide + Hydrogen peroxide + H+ (R04085, EC 1.2.3.1). Catalysed by aldehyde oxidase: 118897972.
1-Methylnicotinamide <=> N1-Methyl-2-pyridone-5-carboxamide. 1-Methylnicotinamide + Oxygen + H2O <=> N1-Methyl-2-pyridone-5-carboxamide + Hydrogen peroxide + H+ (R08408, EC 1.2.3.1). Catalysed by aldehyde oxidase: 118897972.
Nicotinate D-ribonucleotide <=> Deamino-NAD+. Deamino-NAD+ + H2O <=> AMP + Nicotinate D-ribonucleotide (R03004, EC 3.6.1.22, 3.6.1.9). Catalysed by ectonucleotide pyrophosphatase/phosphodiesterase family member 1/3: ENPP1, ENPP3; NAD+ diphosphatase: NUDT13 (118882676), NUDT12 (118893310).
Nicotinate D-ribonucleotide <=> Nicotinate D-ribonucleoside. Nicotinate D-ribonucleotide + H2O <=> Nicotinate D-ribonucleoside + Orthophosphate (R03346, EC 3.1.3.5). Catalysed by 5'-nucleotidase: NT5C1A, NT5C2, NT5C, NT5M, 118906294; 5'-nucleotidase: NT5E.
Nicotinate D-ribonucleoside <=> Nicotinate. Nicotinate D-ribonucleoside + Orthophosphate <=> Nicotinate + alpha-D-Ribose 1-phosphate + H+ (R02295, EC 2.4.2.1). Catalysed by purine-nucleoside phosphorylase: PNP, 118897043, 118900531.
Nicotinate D-ribonucleotide <=> Nicotinate D-ribonucleoside. Nicotinate D-ribonucleotide + ADP <=> Nicotinate D-ribonucleoside + ATP (R03347, EC 2.7.1.173). Catalysed by nicotinamide/nicotinate riboside kinase: NMRK2 (118892172), NMRK1 (118896578).
NAD+ <=> Nicotinamide. NAD+ + H2O <=> Nicotinamide + ADP-ribose (R00102, EC 3.2.2.5, 3.2.2.6). Catalysed by ADP-ribosyl cyclase 1: CD38 (118895218); ADP-ribosyl cyclase 2: BST1 (118895232); ADP-ribosyltransferase 2 / NAD+ glycohydrolase: 118899688; NAD(+) hydrolase SARM1: SARM1 (118886756).
NAD+ <=> NADP+. ATP + NAD+ <=> ADP + NADP+ (R00104, EC 2.7.1.23). Catalysed by NAD+ kinase: NADK2 (118892324), NADK (118901140).
NAD+ <=> Nicotinamide. NAD+ + Histone N6-acetyl-L-lysine + H2O <=> Nicotinamide + Histone-L-lysine + O-Acetyl-ADP-ribose + H+ (R10633, EC 2.3.1.286). Catalysed by NAD-dependent protein deacetylase sirtuin 1: SIRT1 (118882663); NAD-dependent protein deacetylase sirtuin 2: SIRT2 (118885507); NAD-dependent protein deacetylase sirtuin 3: SIRT3 (118900219); NAD-dependent protein deacetylase/lipoamidase sirtuin 4: SIRT4 (118880267); NAD-dependent protein deacetylase sirtuin 5: SIRT5 (118904075); NAD-dependent protein deacetylase sirtuin 6: SIRT6 (118893427); NAD-dependent protein deacetylase sirtuin 7: SIRT7 (118886389).
NAD+ <=> Nicotinamide. NAD+ + Protein N6-acetyl-L-lysine + H2O <=> Nicotinamide + Protein lysine + O-Acetyl-ADP-ribose + H+ (R10634, EC 2.3.1.286). Catalysed by NAD-dependent protein deacetylase sirtuin 1: SIRT1; NAD-dependent protein deacetylase sirtuin 2: SIRT2; NAD-dependent protein deacetylase sirtuin 3: SIRT3; NAD-dependent protein deacetylase/lipoamidase sirtuin 4: SIRT4; NAD-dependent protein deacetylase sirtuin 5: SIRT5; NAD-dependent protein deacetylase sirtuin 6: SIRT6; NAD-dependent protein deacetylase sirtuin 7: SIRT7.
NAD+ <=> NADP+. NADPH + NAD+ + H+ <=> NADP+ + NADH + H+ (R13176, EC 7.1.1.1). Catalysed by proton-translocating NAD(P)+ transhydrogenase: NNT (118891694).
dGDP <=> dGTP. dGTP + Pyruvate <=> dGDP + Phosphoenolpyruvate (R01858, EC 2.7.1.40). Catalysed by pyruvate kinase: PKM; pyruvate kinase isozymes R/L: PKLR.
dGDP <=> dGMP. ATP + dGMP <=> ADP + dGDP (R02090, EC 2.7.4.8). Catalysed by guanylate kinase: GUK1.
dCDP <=> dCMP. ATP + dCMP <=> ADP + dCDP (R01665, EC 2.7.4.14). Catalysed by UMP-CMP kinase: CMPK1; UMP-CMP kinase 2, mitochondrial: CMPK2.
dCDP <=> dCMP. dCDP + H2O <=> dCMP + Orthophosphate (R01667, EC 3.6.1.12). Catalysed by dCTP diphosphatase: DCTPP1.
Links Enzyme N6-(lipoyl)lysine + 4-Methyl-2-oxopentanoate and [Dihydrolipoyllysine-residue (2-methylpropanoyl)transferase] S-(3-methylbutanoyl)dihydrolipoyllysine. 4-Methyl-2-oxopentanoate + Enzyme N6-(lipoyl)lysine <=> [Dihydrolipoyllysine-residue (2-methylpropanoyl)transferase] S-(3-methylbutanoyl)dihydrolipoyllysine + CO2 (R01702, EC 1.2.4.4). Catalysed by 2-oxoisovalerate dehydrogenase E1 component subunit alpha: BCKDHA; 2-oxoisovalerate dehydrogenase E1 component subunit beta: BCKDHB.
L-Arginine <=> N(omega)-Hydroxyarginine. L-Arginine + Oxygen + NADPH + H+ <=> N(omega)-Hydroxyarginine + NADP+ + H2O (R00558, EC 1.14.13.39). Catalysed by nitric-oxide synthase, brain: NOS1 (118880040); nitric-oxide synthase, inducible: NOS2 (118886947); nitric-oxide synthase, endothelial: NOS3 (118901142).
N(omega)-Hydroxyarginine <=> Nitric oxide. NADPH + 2 N(omega)-Hydroxyarginine + 2 Oxygen + H+ <=> NADP+ + 2 Nitric oxide + 2 L-Citrulline + 2 H2O (R00111, EC 1.14.13.39). Catalysed by nitric-oxide synthase, brain: NOS1; nitric-oxide synthase, inducible: NOS2; nitric-oxide synthase, endothelial: NOS3.
4-Guanidinobutanoate <=> 4-Aminobutanoate. L-Arginine + 4-Aminobutanoate <=> L-Ornithine + 4-Guanidinobutanoate (R01989, EC 2.1.4.1). Catalysed by glycine amidinotransferase: GATM.
4-Aminobutanoate <=> Homocarnosine. ATP + L-Histidine + 4-Aminobutanoate <=> ADP + Orthophosphate + Homocarnosine (R01991, EC 6.3.2.11). Catalysed by carnosine synthase: CARNS1.
4-Aminobutanoate <=> Homocarnosine. Homocarnosine + H2O <=> 4-Aminobutanoate + L-Histidine (R01992, EC 3.4.13.18, 3.4.13.20). Catalysed by beta-Ala-His dipeptidase: CNDP1; cytosolic nonspecific dipeptidase: CNDP2.
4-Guanidinobutanoate <=> 4-Aminobutanoate. 4-Guanidinobutanoate + H2O <=> 4-Aminobutanoate + Urea (R01990, EC 3.5.3.7). Catalysed by taurocyamine/4-guanidinobutanoate/3-guanidinopropanoate hydrolase: AGMAT (118898486).
D-Arginine <=> 5-Guanidino-2-oxopentanoate. D-Arginine + H2O + Oxygen <=> 5-Guanidino-2-oxopentanoate + Ammonia + Hydrogen peroxide (R02923, EC 1.4.3.3). Catalysed by D-amino-acid oxidase: DAO.
L-Citrulline <=> L-Arginine. 2 L-Arginine + 4 Oxygen + 3 NADPH + 3 H+ <=> 2 Nitric oxide + 2 L-Citrulline + 3 NADP+ + 4 H2O (R00557, EC 1.14.13.39). Catalysed by nitric-oxide synthase, brain: NOS1; nitric-oxide synthase, inducible: NOS2; nitric-oxide synthase, endothelial: NOS3.
Pyridoxal phosphate <=> Pyridoxamine phosphate. Pyridoxamine phosphate + H2O + Oxygen <=> Pyridoxal phosphate + Ammonia + Hydrogen peroxide (R00277, EC 1.4.3.5). Catalysed by pyridoxamine 5'-phosphate oxidase: PNPO.
Pyridoxamine phosphate <=> Pyridoxamine. ATP + Pyridoxamine <=> ADP + Pyridoxamine phosphate (R02493, EC 2.7.1.35). Catalysed by pyridoxine kinase: PDXK.
Pyridoxamine phosphate <=> Pyridoxamine. Pyridoxamine + Orthophosphate <=> Pyridoxamine phosphate + H2O (R02494, EC 3.1.3.74). Catalysed by pyridoxal phosphatase: PDXP; pyridoxal phosphate phosphatase PHOSPHO2: 118882723, PHOSPHO2, 118898505.
D-Gluconic acid <=> D-Glucono-1,5-lactone. D-Glucono-1,5-lactone + H2O <=> D-Gluconic acid (R01519, EC 3.1.1.17). Catalysed by gluconolactonase: RGN.
D-Gluconic acid <=> 6-Phospho-D-gluconate. ATP + D-Gluconic acid <=> ADP + 6-Phospho-D-gluconate (R01737, EC 2.7.1.12). Catalysed by gluconokinase: IDNK (118897560).
Tryptamine <=> Indole-3-acetaldehyde. Tryptamine + H2O + Oxygen <=> Indole-3-acetaldehyde + Ammonia + Hydrogen peroxide (R02173, EC 1.4.3.22, 1.4.3.4). Catalysed by monoamine oxidase: MAOB, MAOA; diamine oxidase: AOC1 (118900903).
Tryptamine <=> N-Methyltryptamine. S-Adenosyl-L-methionine + Tryptamine <=> S-Adenosyl-L-homocysteine + N-Methyltryptamine (R02174, EC 2.1.1.49). Catalysed by methyltransferase: INMT (118900898).
Pregnenolone <=> 3beta-Hydroxypregn-5-en-20-one sulfate. Pregnenolone + Sulfate <=> 3beta-Hydroxypregn-5-en-20-one sulfate + H2O (R08942, EC 3.1.6.2). Catalysed by steryl-sulfatase: STS.
Pregnenolone <=> 3beta-Hydroxypregn-5-en-20-one sulfate. Pregnenolone + 3'-Phosphoadenylyl sulfate <=> 3beta-Hydroxypregn-5-en-20-one sulfate + Adenosine 3',5'-bisphosphate (R08978, EC 2.8.2.2). Catalysed by alcohol sulfotransferase: SULT2B1.
17alpha-Hydroxyprogesterone <=> Androstenedione. 17alpha-Hydroxyprogesterone + [Reduced NADPH---hemoprotein reductase] + Oxygen <=> Androstenedione + Acetate + [Oxidized NADPH---hemoprotein reductase] + H2O (R08518, EC 1.14.14.32). Catalysed by steroid 17alpha-monooxygenase / 17alpha-hydroxyprogesterone deacetylase: 118882672.
Androstenedione <=> 11beta-Hydroxyandrost-4-ene-3,17-dione. 2 Reduced adrenal ferredoxin + Androstenedione + Oxygen + 2 H+ <=> 11beta-Hydroxyandrost-4-ene-3,17-dione + 2 Oxidized adrenal ferredoxin + H2O (R02725, EC 1.14.15.4). Catalysed by steroid 11beta-monooxygenase: 118883237.
11beta-Hydroxyandrost-4-ene-3,17-dione <=> Adrenosterone. 11beta-Hydroxyandrost-4-ene-3,17-dione + NADP+ <=> Adrenosterone + NADPH + H+ (R04758, EC 1.1.1.146). Catalysed by corticosteroid 11-beta-dehydrogenase isozyme 1: HSD11B1L, HSD11B1.
Androstenedione <=> 5alpha-Androstane-3,17-dione. 5alpha-Androstane-3,17-dione + NADP+ <=> Androstenedione + NADPH + H+ (R10242, EC 1.3.1.22). Catalysed by 3-oxo-5-alpha-steroid 4-dehydrogenase 1: SRD5A1; 3-oxo-5-alpha-steroid 4-dehydrogenase 2: 118894466, SRD5A2; 3-oxo-5-alpha-steroid 4-dehydrogenase 3 / polyprenol reductase: SRD5A3.
5alpha-Androstane-3,17-dione <=> Dihydrotestosterone. 5alpha-Androstane-3,17-dione + NADPH + H+ <=> Dihydrotestosterone + NADP+ (R13220, EC 1.1.1.51, 1.1.1.64). Catalysed by aldo-keto reductase family 1 member C3: 118891073, 118891271; testosterone 17beta-dehydrogenase (NADP+): HSD17B3.
5alpha-Androstane-3,17-dione <=> Dihydrotestosterone. 5alpha-Androstane-3,17-dione + NADH + H+ <=> Dihydrotestosterone + NAD+ (R13221, EC 1.1.1.51). Catalysed by aldo-keto reductase family 1 member C3: 118891073, 118891271.
Androsterone <=> 5alpha-Androstane-3,17-dione. Androsterone + NAD+ <=> 5alpha-Androstane-3,17-dione + NADH + H+ (R02476, EC 1.1.1.239, 1.1.1.-). Catalysed by 17beta-estradiol 17-dehydrogenase / all-trans-retinol dehydrogenase (NAD+) / 3alpha(17beta)-hydroxysteroid dehydrogenase (NAD+): 118902700; 11-cis-retinol dehydrogenase / 3alpha-hydroxysteroid dehydrogenase: RDH5; retinol dehydrogenase / 3alpha-hydroxysteroid dehydrogenase: DHRS9.
Androsterone <=> Androsterone glucuronide. Androsterone + UDP-glucuronate <=> Androsterone glucuronide + UDP (R02478, EC 2.4.1.17). Catalysed by glucuronosyltransferase: 118895164, 118895705, 118896066, 118898000, UGT1A1.
Progesterone <=> 5beta-Pregnane-3,20-dione. 5beta-Pregnane-3,20-dione + Acceptor <=> Progesterone + Reduced acceptor (R02215, EC 1.3.99.6). Catalysed by 3-oxo-5-beta-steroid 4-dehydrogenase: AKR1D1.
Progesterone <=> 11beta-Hydroxyprogesterone. Progesterone + 2 Reduced ferredoxin + Oxygen + 2 H+ <=> 11beta-Hydroxyprogesterone + 2 Oxidized ferredoxin + H2O (R02218, EC 1.14.15.4). Catalysed by steroid 11beta-monooxygenase: 118883237.
11beta-Hydroxyprogesterone <=> Corticosterone. 11beta-Hydroxyprogesterone + [Reduced NADPH---hemoprotein reductase] + Oxygen <=> Corticosterone + [Oxidized NADPH---hemoprotein reductase] + H2O (R03849, EC 1.14.14.16). Catalysed by steroid 21-monooxygenase: 118903580.

This pathway is Metabolic pathways - Balaenoptera musculus (blue whale).
KEGG pathway bmus01100
